One subsystem of Results_151006_Anaerobic_0.25_iMM904_NADcorrected_1127_FTHFLm_Rintala_Anaerobic (tlawrence3/Tasmanian-Devil), a genome-scale metabolic model of Saccharomyces cerevisiae S288C: 9 reactions and 9 genes.
The model file names no subsystems; reactions are grouped by the subsystem or pathway that their identifiers have in BiGG, VMH, KEGG or MetaCyc, so a group may be only a fragment of its pathway.

1. S adenosyl L methionine3 hexaprenyl 4 5 dihydroxylate O methyltransferase  mitochondrial, EC 2.1.1.114
   3 Hexaprenyl 4 5 dihydroxybenzoate + S Adenosyl L methionine -> 3 Hexaprenyl 4 hydroxy 5 methoxybenzoate + S Adenosyl L homocysteine + H  (mitochondrion)
   Genes: COQ3 and COQ4 and COQ5 and COQ6 and CAT5 and COQ8 and COQ9

2. 3 Hexaprenyl 4 hydroxy 5 methoxybenzoate decarboxylase  mitochondrial, EC 4.1.1
   3 Hexaprenyl 4 hydroxy 5 methoxybenzoate -> 2 Hexaprenyl 6 methoxyphenol + CO2  (mitochondrion)

3. 2 Hexaprenyl 6 methoxyphenol monooxygenase  mitochondrial
   2 Hexaprenyl 6 methoxyphenol + O2 -> 2 Hexaprenyl 6 methoxy 1 4 benzoquinone + H2O  (mitochondrion)
   Genes: COQ3 and COQ4 and COQ5 and COQ6 and CAT5 and COQ8 and COQ9

4. 2 hexaprenyl 6 methoxy 1 4 benzoquinone methyltransferase  mitochondrial
   2 Hexaprenyl 6 methoxy 1 4 benzoquinone + S Adenosyl L methionine -> 2 hexaprenyl 3 methyl 6 methoxy 1 4 benzoquinone + S Adenosyl L homocysteine + H  (mitochondrion)
   Genes: COQ3 and COQ4 and COQ5 and COQ6 and CAT5 and COQ8 and COQ9

5. 2 hexaprenyl 3 methyl 6 methoxy 1 4 benzoquinone monooxygenase  mitochondrial
   2 hexaprenyl 3 methyl 6 methoxy 1 4 benzoquinone + 0.5 O2 -> 2 hexaprenyl 3 methyl 5 hydroxy 6 methoxy 1 4 benzoquinone  (mitochondrion)
   Genes: COQ3 and COQ4 and COQ5 and COQ6 and CAT5 and COQ8 and COQ9

6. 2 hexaprenyl 3 methyl 5 hydroxy 6 methoxy 1 4 benzoquinone methyltransferase  mitochondrial
   2 hexaprenyl 3 methyl 5 hydroxy 6 methoxy 1 4 benzoquinone + S Adenosyl L methionine -> S Adenosyl L homocysteine + H + Ubiquinone_6  (mitochondrion)
   Genes: COQ3 and COQ4 and COQ5 and COQ6 and CAT5 and COQ8 and COQ9

7. 3 Hexaprenyl 4 5 dihydroxybenzoate hydroxylase  mitochondrial
   3 Hexaprenyl 4 hydroxybenzoate + 0.5 O2 -> 3 Hexaprenyl 4 5 dihydroxybenzoate  (cytosol)

8. Trans pentaprenyltranstransferase  mitochondrial, EC 2.5.1.-
   Isopentenyl_diphosphate + all trans Pentaprenyl diphosphate -> all trans Hexaprenyl diphosphate + Diphosphate  (mitochondrion)
   Genes: COQ1

9. Hydroxybenzoate octaprenyltransferase  mitochondrial, EC 2.5.1.39
   4_Hydroxybenzoate + all trans Hexaprenyl diphosphate -> 3 Hexaprenyl 4 hydroxybenzoate + Diphosphate  (mitochondrion)
   Genes: COQ2

Genes: COQ3, COQ4, COQ5, COQ6, CAT5, COQ8, COQ9, COQ2, COQ1

Subsystem: Quinone Biosynthesis